Cardiolipin Biosynthesis CL(13:0/14:0/i-17:0/23:0) (SMP0303800)

Organism: Mus musculus
Category: Metabolite Pathway / Metabolic

Summary:
Cardiolipin (CL) is an important component of the inner mitochondrial membrane where it constitutes about 20% of the total lipid composition. It is essential for the optimal function of numerous enzymes that are involved in mitochondrial energy metabolism (Wikipedia). Cardiolipin biosynthesis occurs mainly in the mitochondria, but there also exists an alternative synthesis route for CDP-diacylglycerol that takes place in the endoplasmic reticulum. This second route may supplement this pathway. All membrane-localized enzymes are coloured dark green in the image. First, dihydroxyacetone phosphate (or glycerone phosphate) from glycolysis is used by the cytosolic enzyme glycerol-3-phosphate dehydrogenase [NAD(+)] to synthesize sn-glycerol 3-phosphate. Second, the mitochondrial outer membrane enzyme glycerol-3-phosphate acyltransferase esterifies an acyl-group to the sn-1 position of sn-glycerol 3-phosphate to form 1-acyl-sn-glycerol 3-phosphate (lysophosphatidic acid or LPA). Third, the enzyme 1-acyl-sn-glycerol-3-phosphate acyltransferase converts LPA into phosphatidic acid (PA or 1,2-diacyl-sn-glycerol 3-phosphate) by esterifying an acyl-group to the sn-2 position of the glycerol backbone. PA is then transferred to the inner mitochondrial membrane to continue cardiolipin synthesis. Fourth, magnesium-dependent phosphatidate cytidylyltransferase catalyzes the conversion of PA into CDP-diacylglycerol. Fifth, CDP-diacylglycerol--glycerol-3-phosphate 3-phosphatidyltransferase synthesizes phosphatidylglycerophosphate (PGP). Sixth, phosphatidylglycerophosphatase and protein-tyrosine phosphatase dephosphorylates PGP to form phosphatidylglycerol (PG). Last, cardiolipin synthase catalyzes the synthesis of cardiolipin by transferring a phosphatidyl group from a second CDP-diacylglycerol to PG. It requires a divalent metal cation cofactor.

References:
PMID 3027100, PMID 3755721, PMID 3015943, PMID 1721057, PMID 16682971, PMID 16141072